De Novo Triacylglycerol Biosynthesis TG(22:4(7Z,10Z,13Z,16Z)/22:5(7Z,10Z,13Z,16Z,19Z)/22:5(4Z,7Z,10Z,13Z,16Z)) (SMP0025421, PW026296)

Organism: Homo sapiens
Category: Metabolic

Description
A triglyceride (TG, triacylglycerol, TAG, or triacylglyceride) is an ester derived from glycerol and three fatty acids. Triglycerides are the main constituents of body fat in humans and other animals, as well as vegetable fat. They are also present in the blood to enable the bidirectional transference of adipose fat and blood glucose from the liver, and are a major component of human skin oils. (Wikipedia) De novo biosynthesis of triglycerides is also known as the phosphatidic acid pathway, and it is mainly associated with the liver and adipose tissue. All membrane-localized enzymes are coloured dark green in the image. First, dihydroxyacetone phosphate (or glycerone phosphate) from glycolysis is used by the cytosolic enzyme glycerol-3-phosphate dehydrogenase [NAD(+)] to synthesize sn-glycerol 3-phosphate. Second, the mitochondrial outer membrane enzyme glycerol-3-phosphate acyltransferase esterifies an acyl-group to the sn-1 position of sn-glycerol 3-phosphate to form 1-acyl-sn-glycerol 3-phosphate (lysophosphatidic acid or LPA). The next three steps are localized to the endoplasmic reticulum membrane. The enzyme 1-acyl-sn-glycerol-3-phosphate acyltransferase converts LPA into phosphatidic acid (1,2-diacyl-sn-glycerol 3-phosphate) by esterifying an acyl-group to the sn-2 position of the glycerol backbone. Next, magnesium-dependent phosphatidate phosphatase catalyzes the conversion of phosphatidic acid into diacylglycerol. Last, the enzyme diacylglycerol O-acyltransferase synthesizes triacylglycerol from diacylglycerol and a fatty acyl-CoA.

Proteins
Glycerol-3-phosphate acyltransferase 1, mitochondrial (GPAM, Q9HCL2); Glycerol-3-phosphate dehydrogenase [NAD(+)], cytoplasmic (GPD1, P21695); 1-acyl-sn-glycerol-3-phosphate acyltransferase alpha (AGPAT1, Q99943); Diacylglycerol O-acyltransferase 1 (DGAT1, O75907); Phosphatidate phosphatase LPIN1 (LPIN1, Q14693)

Metabolites
Adrenoyl-CoA; Clupanodonoyl-CoA; Coenzyme A; DG(22:4(7Z,10Z,13Z,16Z)/22:5(7Z,10Z,13Z,16Z,19Z)/0:0); Dihydroxyacetone phosphate; Glycerol 3-phosphate; Hydrogen Ion; LPA(22:4(7Z,10Z,13Z,16Z)/0:0); NAD; NADH; Osbondoyl-CoA; PA(22:4(7Z,10Z,13Z,16Z)/22:5(7Z,10Z,13Z,16Z,19Z)); Phosphate; TG(22:4(7Z,10Z,13Z,16Z)/22:5(7Z,10Z,13Z,16Z,19Z)/22:5(4Z,7Z,10Z,13Z,16Z)); Water

Steps
1. NADH + Dihydroxyacetone phosphate + Hydrogen Ion => NAD + Glycerol 3-phosphate; enzyme: Glycerol-3-phosphate dehydrogenase [NAD(+)], cytoplasmic (GPD1)
2. Glycerol 3-phosphate + Adrenoyl-CoA => Coenzyme A + LPA(22:4(7Z,10Z,13Z,16Z)/0:0); enzyme: Glycerol-3-phosphate acyltransferase 1, mitochondrial (GPAM)
3. Clupanodonoyl-CoA + LPA(22:4(7Z,10Z,13Z,16Z)/0:0) => Coenzyme A + PA(22:4(7Z,10Z,13Z,16Z)/22:5(7Z,10Z,13Z,16Z,19Z)); enzyme: 1-acyl-sn-glycerol-3-phosphate acyltransferase alpha (AGPAT1)
4. Water + PA(22:4(7Z,10Z,13Z,16Z)/22:5(7Z,10Z,13Z,16Z,19Z)) => DG(22:4(7Z,10Z,13Z,16Z)/22:5(7Z,10Z,13Z,16Z,19Z)/0:0) + Phosphate; enzyme: Phosphatidate phosphatase LPIN1 (LPIN1)
5. DG(22:4(7Z,10Z,13Z,16Z)/22:5(7Z,10Z,13Z,16Z,19Z)/0:0) + Osbondoyl-CoA => Coenzyme A + TG(22:4(7Z,10Z,13Z,16Z)/22:5(7Z,10Z,13Z,16Z,19Z)/22:5(4Z,7Z,10Z,13Z,16Z)); enzyme: Diacylglycerol O-acyltransferase 1 (DGAT1)

Linked pathways
Glycolysis via Dihydroxyacetone phosphate

References
PMID 18238778, PMID 21873652, PMID 16214399, PMID 8944226, PMID 24549054, PMID 7772607, PMID 14702039, PMID 17974005